Generated by homology with MetaCyc database (JunGeng/Microbiota-D3): L-histidine degradation I
Organism: an organism or community that the file does not name
3 reactions and 10 genes.

- L-histidine → ammonium + urocanate in the system. histidase (EC 4.3.1.3), encoded by WP_003497606.1 or WP_003498370.1 or WP_003498375.1 or WP_003503913.1 or WP_003507670.1. Rhea 21233; KEGG R01168.
- urocanate + H2O → 4-imidazolone-5-propanoate in the system. urocanase (EC 4.2.1.49), encoded by WP_003497610.1 or WP_003503920.1 or WP_003505183.1. Rhea 13103; KEGG R02914.
- 4-imidazolone-5-propanoate + H2O → N-formimino-L-glutamate in the system. imidazolone-5-propionate hydrolase;imidazole propionase;imidazolonepropionase (EC 3.5.2.7), encoded by WP_003497611.1 or WP_003503919.1. PMID 16990261. Rhea 23663; KEGG R02288.